Path2Models BMID000000142694: Toluene degradation
Organism: Synechocystis sp. PCC 6803
2 reactions and 1 gene.
The model assigns no subsystems; reactions are grouped by the KEGG pathway of their KEGG reaction, so a group may be only a fragment of its pathway. Arrows are two-way because the pipeline did not curate directions.

1. dienelactone hydrolase, EC 3.1.1.45
   H2O + 3-Chloro-2-methyldienelactone <=> H(+) + 3-chloro-2-methyl-maleylacetate  (intracellular)
   Genes: MYO_16210

2. dienelactone hydrolase, EC 3.1.1.-, 3.1.1.45
   H2O + 2-chloro-5-methyl-dienelactone <=> H(+) + 2-chloro-5-methyl-maleylacetate  (intracellular)
   Genes: MYO_16210